AGORA2 Ruminococcaceae nov ERR2230059: Terpenoid backbone biosynthesis
Organism: Ruminococcaceae nov ERR2230059
10 reactions and 7 genes.

- Glyceraldehyde 3-phosphate + H+ + Pyruvate -> CO2 + 1-deoxy-D-xylulose 5-phosphate in the cytosol. 1-deoxy-D-xylulose 5-phosphate synthase (EC 4.1.3.37), encoded by ERR2230059.contigs.RAST.CDS.2836 or ERR2230059.contigs.RAST.CDS.1491.
- 1-deoxy-D-xylulose 5-phosphate + H+ + NADPH <-> 2-C-methyl-D-erythritol 4-phosphate + NADP+ in the cytosol. 1-deoxy-D-xylulose reductoisomerase, reversible (EC 1.1.1.267), encoded by ERR2230059.contigs.RAST.CDS.2405.
- 2-C-methyl-D-erythritol 4-phosphate + CTP + H+ -> 4-(cytidine 5-diphospho)-2-C-methyl-D-erythritol + Diphosphate in the cytosol. 2-C-methyl-D-erythritol 4-phosphate cytidylyltransferase (EC 2.7.7.60), encoded by ERR2230059.contigs.RAST.CDS.550.
- 4-(cytidine 5-diphospho)-2-C-methyl-D-erythritol + ATP -> 2-phospho-4-(cytidine 5-diphospho)-2-C-methyl-D-erythritol + ADP + H+ in the cytosol. 4-(cytidine 5-diphospho)-2-C-methyl-D-erythritol kinase (EC 2.7.1.148), encoded by ERR2230059.contigs.RAST.CDS.2382.
- 2-phospho-4-(cytidine 5-diphospho)-2-C-methyl-D-erythritol -> 2-C-methyl-D-erythritol 2,4-cyclodiphosphate + CMP in the cytosol. 2-C-methyl-D-erythritol 2,4-cyclodiphosphate synthase (EC 4.6.1.12), encoded by ERR2230059.contigs.RAST.CDS.549.
- 2-C-methyl-D-erythritol 2,4-cyclodiphosphate + NADH -> 1-hydroxy-2-methyl-2-(E)-butenyl 4-diphosphate + H2O + NAD+ in the cytosol. 2C-methyl-D-erythritol 2,4 cyclodiphosphate dehydratase (EC 1.17.7.1), encoded by ERR2230059.contigs.RAST.CDS.2403.
- 1-hydroxy-2-methyl-2-(E)-butenyl 4-diphosphate + H+ + NADH -> H2O + Isopentenyl diphosphate + NAD+ in the cytosol. 1-hydroxy-2-methyl-2-(E)-butenyl 4-diphosphate reductase (ipdp) (EC 1.17.1.2), no gene assigned.
- all-trans-Heptaprenyl diphosphate + Isopentenyl diphosphate -> all-trans-Octaprenyl diphosphate + Diphosphate in the cytosol. all-trans-Heptaprenyltransferase (EC 2.5.1.90), no gene assigned.
- all-trans-Hexaprenyl diphosphate + Isopentenyl diphosphate -> all-trans-Heptaprenyl diphosphate + Diphosphate in the cytosol. trans-hexaprenyltranstransferase (EC 2.5.1.30), no gene assigned.
- Farnesyl diphosphate + 3 Isopentenyl diphosphate -> all-trans-Hexaprenyl diphosphate + 3 Diphosphate in the cytosol. Hexaprenyl-pyrophosphate-synthase (EC 2.5.1.83), no gene assigned.